Pathway: Pantothenate and CoA biosynthesis - Synechococcus elongatus UTEX 2973
KEGG pathway syu00770
Organism: Synechococcus elongatus UTEX 2973 (Prokaryotes > Bacteria > Cyanobacteriota > Synechococcus)
Genes are placed on KEGG's reference pathway by orthology. The organism may not use every step.
Class: Metabolism > Metabolism of cofactors and vitamins

[Coenzyme A biosynthesis, pantothenate => CoA (module M00120, complete in this genome)]
Step 1: Pantothenate => D-4'-Phosphopantothenate. ATP + Pantothenate <=> ADP + D-4'-Phosphopantothenate (R03018, EC 2.7.1.33). Catalysed by type III pantothenate kinase: M744_07430.
Step 2: D-4'-Phosphopantothenate => (R)-4'-Phosphopantothenoyl-L-cysteine. CTP + D-4'-Phosphopantothenate + L-Cysteine <=> CMP + Diphosphate + (R)-4'-Phosphopantothenoyl-L-cysteine (R04231, EC 6.3.2.5). Catalysed by phosphopantothenoylcysteine decarboxylase / phosphopantothenate---cysteine ligase: M744_01555.
Step 3: (R)-4'-Phosphopantothenoyl-L-cysteine => Pantetheine 4'-phosphate. (R)-4'-Phosphopantothenoyl-L-cysteine <=> Pantetheine 4'-phosphate + CO2 (R03269, EC 4.1.1.36). Catalysed by phosphopantothenoylcysteine decarboxylase / phosphopantothenate---cysteine ligase: M744_01555.
Step 4: Pantetheine 4'-phosphate <=> Dephospho-CoA. ATP + Pantetheine 4'-phosphate <=> Diphosphate + Dephospho-CoA (R03035, EC 2.7.7.3). Catalysed by pantetheine-phosphate adenylyltransferase: M744_06375.
Step 5: Dephospho-CoA => CoA. ATP + Dephospho-CoA <=> ADP + CoA (R00130, EC 2.7.1.24). Catalysed by dephospho-CoA kinase: coaE (M744_01655).

[Pantothenate biosynthesis, valine/L-aspartate => pantothenate (module M00119, partly present)]
Step 1: L-Valine <=> 3-Methyl-2-oxobutanoic acid. L-Valine + 2-Oxoglutarate <=> 3-Methyl-2-oxobutanoic acid + L-Glutamate (R01214, EC 2.6.1.42). Catalysed by branched-chain amino acid aminotransferase: M744_11540.
Step 2: 3-Methyl-2-oxobutanoic acid => 2-Dehydropantoate. 5,10-Methylenetetrahydrofolate + 3-Methyl-2-oxobutanoic acid + H2O <=> Tetrahydrofolate + 2-Dehydropantoate (R01226, EC 2.1.2.11). Catalysed by 3-methyl-2-oxobutanoate hydroxymethyltransferase: M744_04355.
Step 3: 2-Dehydropantoate <=> (R)-Pantoate. Reaction R02472. No gene is listed for this step.
Step 4: New starting compound: L-Aspartate => beta-Alanine. Reaction R00489. No gene is listed for this step.
Step 5: (R)-Pantoate + beta-Alanine => Pantothenate. ATP + (R)-Pantoate + beta-Alanine <=> AMP + Diphosphate + Pantothenate (R02473, EC 6.3.2.1). Catalysed by pantoate ligase / CMP/dCMP kinase: M744_10895.

[Further reactions]
3-Aminopropanal => beta-Alanine. 3-Aminopropanal + NAD+ + H2O <=> beta-Alanine + NADH + H+ (R00904, EC 1.2.1.3). Catalysed by aldehyde dehydrogenase (NAD+): M744_00515.
CoA + Apo-[acyl-carrier protein] => Acyl-carrier protein + Adenosine 3',5'-bisphosphate. CoA + Apo-[acyl-carrier protein] <=> Adenosine 3',5'-bisphosphate + Acyl-carrier protein (R01625, EC 2.7.8.-). Catalysed by 4'-phosphopantetheinyl transferase: M744_07445.
Pyruvate => (S)-2-Acetolactate. (S)-2-Acetolactate + CO2 <=> 2 Pyruvate (R00226, EC 2.2.1.6). Catalysed by acetolactate synthase I/II/III large subunit: M744_02370; acetolactate synthase I/III small subunit: M744_04075.
(S)-2-Acetolactate => (R)-2,3-Dihydroxy-3-methylbutanoate. (R)-2,3-Dihydroxy-3-methylbutanoate + NADP+ <=> (S)-2-Acetolactate + NADPH + H+ (R04439, EC 1.1.1.86). Catalysed by ketol-acid reductoisomerase: M744_08755.
(R)-2,3-Dihydroxy-3-methylbutanoate => 3-Methyl-2-oxobutanoic acid. (R)-2,3-Dihydroxy-3-methylbutanoate <=> 3-Methyl-2-oxobutanoic acid + H2O (R04441, EC 4.2.1.9). Catalysed by dihydroxy-acid dehydratase: M744_13710.
Pantetheine => Pantetheine 4'-phosphate. ATP + Pantetheine <=> ADP + Pantetheine 4'-phosphate (R02971, EC 2.7.1.33). Catalysed by type III pantothenate kinase: M744_07430.
N-((R)-Pantothenoyl)-L-cysteine => (R)-4'-Phosphopantothenoyl-L-cysteine. ATP + N-((R)-Pantothenoyl)-L-cysteine <=> ADP + (R)-4'-Phosphopantothenoyl-L-cysteine (R04391, EC 2.7.1.33). Catalysed by type III pantothenate kinase: M744_07430.

[Modules complete in this genome]
Valine/isoleucine biosynthesis, pyruvate => valine / 2-oxobutanoate => isoleucine (M00019)
Coenzyme A biosynthesis, pantothenate => CoA (M00120)
